One subsystem of AGORA2 Streptococcus mutans 15JP3, a genome-scale metabolic model of Streptococcus mutans 15JP3, version 2.01: 5 reactions and 9 genes.

1. acetolactate decarboxylase, EC 4.1.1.5
   (S)-2-Acetolactate + proton => (R)-Acetoin + Carbon dioxide  (cytosol)
   Genes: budA [WP_002263093.1] or SMU20_RS09155

2. acetoin dehydrogenase complex, EC 2.3.1.190
   (R)-Acetoin + Coenzyme A + Nicotinamide adenine dinucleotide <=> Acetaldehyde + Acetyl-CoA + proton + Nicotinamide adenine dinucleotide - reduced  (cytosol)
   Genes: SMU20_RS04770 and SMU20_RS04765 and SMU20_RS00565 and SMU20_RS04775

3. R R butanediol dehydrogenase, EC 1.1.1.4
   R R 2 3 Butanediol + Nicotinamide adenine dinucleotide <=> (R)-Acetoin + proton + Nicotinamide adenine dinucleotide - reduced  (cytosol)
   Genes: SMU20_RS00965

4. acyl-CoA dehydrogenase (butanoyl-CoA), EC 1.3.8.1
   crotonoyl-CoA(4-) + proton + Nicotinamide adenine dinucleotide - reduced <=> Butanoyl-CoA + Nicotinamide adenine dinucleotide  (cytosol)
   Genes: SMU20_RS06730

5. succinate-semialdehyde dehydrogenase (NAD), reversible, EC 1.2.1.16, 1.2.1.24
   Water + Nicotinamide adenine dinucleotide + Succinic semialdehyde <=> 2 proton + Nicotinamide adenine dinucleotide - reduced + Succinate  (cytosol)
   Genes: SMU20_RS03370

Genes: budA, SMU20_RS09155, SMU20_RS06730, SMU20_RS04770, SMU20_RS04765, SMU20_RS00565, SMU20_RS04775, SMU20_RS00965, SMU20_RS03370

Subsystem: Butanoate metabolism